SRR9220107.asm1 (Gibbons-Lab/2021_microbiome_course_data): Inorganic Ion Transport and Metabolism
Organism: an organism or community that the file does not name
105 reactions and 117 genes.
The model file names no subsystems; reactions are grouped by the subsystem or pathway that their identifiers have in BiGG, VMH, KEGG or MetaCyc, so a group may be only a fragment of its pathway.

1. Arsenate reductase (ASR), EC 1.20.4.1
   Arsenate + 2 Reduced glutathione + 2 H+ -> Arsenite + Oxidized glutathione + H2O  (cytosol)
   Genes: k141_118_38 or (k141_152_179 and k141_200_81)

2. Calcium (Ca+2) transport out via proton antiport (periplasm) (CA2t3pp)
   Calcium [cytosol] + H+ [periplasm] -> Calcium [periplasm] + H+ [cytosol]
   Genes: k141_59_20

3. Calcium / sodium antiporter (1:1) (CAt6pp)
   Calcium [cytosol] + Sodium [periplasm] <-> Calcium [periplasm] + Sodium [cytosol]
   Genes: k141_52_27

4. Coprogen(Fe(III)) reductase (CPGNR2)
   2 Coprogen + Reduced FMN -> 2 Coprogen unloaded (no Fe(III)) + 2 Fe2+ + FMN C17H19N4O9P + 2 H+  (cytosol)

5. Coprogen unloaded secretion (CPGNUtpp)
   Coprogen unloaded (no Fe(III)) [cytosol] + H+ [periplasm] -> Coprogen unloaded (no Fe(III)) [periplasm] + H+ [cytosol]

6. Coprogen unloaded secretion (extracellular) (CPGNUtex)
   Coprogen unloaded (no Fe(III)) [periplasm] + H+ [periplasm] -> Coprogen unloaded (no Fe(III)) [extracellular space] + H+ [cytosol]

7. Iron (Fe+2) transport out via proton antiport (periplasm) (FE2t3pp)
   Fe2+ [cytosol] + H+ [periplasm] -> Fe2+ [periplasm] + H+ [cytosol]
   Genes: k141_5_16

8. Iron (II) transport via ABC system (periplasm) (FE2abcpp)
   ATP [cytosol] + Fe2+ [periplasm] + H2O [cytosol] -> ADP [cytosol] + Fe2+ [cytosol] + H+ [cytosol] + Phosphate [cytosol]
   Genes: k141_152_68 or (k141_230_3 and k141_230_4 and k141_230_5 and k141_230_6)

9. Iron (II) transport in via proton symport (periplasm) (FE2t2pp)
   Fe2+ [periplasm] + H+ [periplasm] -> Fe2+ [cytosol] + H+ [cytosol]
   Genes: k141_117_16

10. Iron (+2) transport in via permease (no H+) (FE2tpp)
   Fe2+ [periplasm] -> Fe2+ [cytosol]
   Genes: k141_39_34

11. Ferroxidase (FEROpp), EC 1.16.3.1
   4 Fe2+ + 4 H+ + O2 -> 4 Iron (Fe3+) + 2 H2O  (periplasm)
   Genes: k141_120_3 or k141_247_14

12. Iron (III) transport via ABC system (periplasm to cytoplasm) (FE3abcpp), EC 3.6.3.30
   ATP [cytosol] + Iron (Fe3+) [periplasm] + H2O [cytosol] -> ADP [cytosol] + Iron (Fe3+) [cytosol] + H+ [cytosol] + Phosphate [cytosol]
   Genes: k141_48_65 or (k141_116_20 and k141_253_31) or (k141_169_31 and k141_48_65) or (k141_253_31 and k141_267_43)

13. Cuprous Oxidase (Cu+1) (CU1Opp), EC 1.16.3
   4 Cu+ + 4 H+ + O2 -> 4 Copper + 2 H2O  (periplasm)
   Genes: k141_247_14

14. Copper transport in via permease (no H+) (CU2tpp)
   Copper [periplasm] -> Copper [cytosol]
   Genes: k141_39_34

15. Copper (Cu+2) ABC transporter (periplasm) (CU2abcpp), EC 3.6.3.4
   ATP [cytosol] + Copper [cytosol] + H2O [cytosol] -> ADP [cytosol] + Copper [periplasm] + H+ [cytosol] + Phosphate [cytosol]
   Genes: k141_152_128 or k141_234_33

16. Cyanide sulfurtransferase (periplasmic) (CYANSTpp), EC 2.8.1.1
   Hydrogen cyanide + Thiosulfate -> H+ + Sulfite + Thiocyanate  (periplasm)
   Genes: k141_249_59 or k141_48_66

17. 23dhbsz3  Fe III import (DHBSZ3FEtonex)
   2-3-dihydroxybenzoylserine trimer-Fe-III [extracellular space] + H+ [periplasm] -> 2-3-dihydroxybenzoylserine trimer-Fe-III [periplasm] + H+ [cytosol]
   Genes: (k141_115_18 and k141_115_19 and k141_151_8 and k141_165_45) or (k141_115_18 and k141_115_19 and k141_151_8 and k141_201_22)

18. 23dhbsz3 Fe III transport via ABC system periplasm (DHBSZ3FEabcpp)
   ATP [cytosol] + 2-3-dihydroxybenzoylserine trimer-Fe-III [periplasm] + H2O [cytosol] -> ADP [cytosol] + 2-3-dihydroxybenzoylserine trimer-Fe-III [cytosol] + H+ [cytosol] + Phosphate [cytosol]
   Genes: k141_165_36 and k141_165_38 and k141_165_39 and k141_165_40

19. Fe(III)-(2,3-dihydroxybenzoylserine)3 reductase via NADPH (FE3DHBZS3R)
   2 2-3-dihydroxybenzoylserine trimer-Fe-III + Nicotinamide adenine dinucleotide phosphate - reduced -> 2 2-3-dihydroxybenzoylserine trimer + 2 Fe2+ + 3 H+ + Nicotinamide adenine dinucleotide phosphate  (cytosol)
   Genes: k141_39_9

20. 23DHBS polymer hydrolase (DHBZS3H)
   2-3-dihydroxybenzoylserine trimer + H2O -> 2-3-dihydroxybenzoylserine dimer + 2,3-dihydroxybenzoylserine + H+  (cytosol)
   Genes: k141_165_44

21. 23DHBS polymer hydrolase (DHBZS2H)
   2-3-dihydroxybenzoylserine dimer + H2O -> 2 2,3-dihydroxybenzoylserine + H+  (cytosol)
   Genes: k141_165_44

22. Fe3dhbzs3 Fe III reduction and offloading (FEDHBZS3R1)
   Flavin adenine dinucleotide reduced + 2 2-3-dihydroxybenzoylserine trimer-Fe-III -> 2 2-3-dihydroxybenzoylserine trimer + Flavin adenine dinucleotide oxidized + 2 Fe2+ + 4 H+  (cytosol)
   Genes: k141_165_44

23. Fe3dhbzs3 Fe III reduction and offloading (FEDHBZS3R2)
   2 2-3-dihydroxybenzoylserine trimer-Fe-III + Reduced FMN -> 2 2-3-dihydroxybenzoylserine trimer + 2 Fe2+ + FMN C17H19N4O9P + 4 H+  (cytosol)
   Genes: k141_165_44

24. Fe3dhbzs3 Fe III reduction and offloading (FEDHBZS3R3)
   2 2-3-dihydroxybenzoylserine trimer-Fe-III + Reduced riboflavin -> 2 2-3-dihydroxybenzoylserine trimer + 2 Fe2+ + 4 H+ + Riboflavin C17H20N4O6  (cytosol)
   Genes: k141_165_44

25. FMNH2-dependent monooxygenase (FDMO), EC 1.14.14.5
   Reduced FMN + Isethionic acid + O2 -> FMN C17H19N4O9P + Glycolaldehyde + H2O + H+ + Sulfite  (cytosol)
   Genes: k141_12_27

26. FMNH2-dependent monooxygenase (methanesulfonate) (FDMO2), EC 1.14.14.34, 1.14.14.5
   Reduced FMN + Methanesulfonate + O2 -> Formaldehyde + FMN C17H19N4O9P + H2O + H+ + Sulfite  (cytosol)
   Genes: k141_12_27

27. FMNH2-dependent monooxygenase (ethanesulfonate) (FDMO3)
   Ethanesulfonate + Reduced FMN + O2 -> Acetaldehyde + FMN C17H19N4O9P + H2O + H+ + Sulfite  (cytosol)
   Genes: k141_12_27

28. FMNH2-dependent monooxygenase (butanesulfonate) (FDMO4), EC 1.14.14.5
   Butanesulfonate + Reduced FMN + O2 -> Butanal + FMN C17H19N4O9P + H2O + H+ + Sulfite  (cytosol)
   Genes: k141_12_27

29. FMNH2-dependent monooxygenase (sulfoacetate) (FDMO6)
   Reduced FMN + O2 + Sulfoacetate -> FMN C17H19N4O9P + Glyoxylate + H2O + H+ + Sulfite  (cytosol)
   Genes: k141_12_27

30. Ferric-dicitrate reductase via nadph (FE3DCITR5)
   2 Fe(III)dicitrate + Nicotinamide adenine dinucleotide phosphate - reduced -> 4 Citrate + 2 Fe2+ + H+ + Nicotinamide adenine dinucleotide phosphate  (cytosol)
   Genes: k141_39_9

31. Iron transport from ferric-dicitrate via ABC system (periplasm) (FE3DCITabcpp)
   ATP [cytosol] + Fe(III)dicitrate [periplasm] + H2O [cytosol] -> ADP [cytosol] + 2 Citrate [cytosol] + Iron (Fe3+) [cytosol] + H+ [cytosol] + Phosphate [cytosol]
   Genes: k141_24_18 or (k141_18_33 and k141_18_34) or (k141_24_18 and k141_24_19 and k141_24_20) or (k141_68_4 and k141_68_5 and k141_68_6 and k141_68_7)

32. Ferric 2,3-dihydroxybenzoylserine transport via ABC system (periplasm) (FE3DHBZSabcpp)
   ATP [cytosol] + Ferric 2,3-dihydroxybenzoylserine [periplasm] + H2O [cytosol] -> ADP [cytosol] + Ferric 2,3-dihydroxybenzoylserine [cytosol] + H+ [cytosol] + Phosphate [cytosol]
   Genes: k141_165_36 and k141_165_38 and k141_165_39 and k141_165_40

33. Release of Fe(III) from ferric 2,3-dihydroxybenzoylserine (FE3DHBZR)
   Ferric 2,3-dihydroxybenzoylserine -> 2,3-dihydroxybenzoylserine + Iron (Fe3+)  (cytosol)

34. Ferric-dicitrate transport via ABC system (periplasm) (FE3HOXabcpp)
   ATP [cytosol] + Fe(III)hydroxamate [periplasm] + H2O [cytosol] -> ADP [cytosol] + Fe(III)hydroxamate [cytosol] + H+ [cytosol] + Phosphate [cytosol]
   Genes: k141_24_18 and k141_24_19 and k141_24_20

35. Fe(III)hydroxamate reductase (FE3HOXR2)
   2 Fe(III)hydroxamate + Reduced FMN -> 2 Fe2+ + 2 Fe(III)hydoxamate, unloaded + FMN C17H19N4O9P + 2 H+  (cytosol)

36. Fe(III)hydroxamate unloaded secretion (FE3HOXUtex)
   Fe(III)hydoxamate, unloaded [cytosol] + H+ [periplasm] -> Fe(III)hydoxamate, unloaded [periplasm] + H+ [cytosol]

37. Fe(III)hydroxamate unloaded secretion (extracellular) (FE3HOXUtpp)
   Fe(III)hydoxamate, unloaded [periplasm] + H+ [periplasm] -> Fe(III)hydoxamate, unloaded [extracellular space] + H+ [cytosol]

38. Fe-enterobactin transport via ABC system (periplasm) (FEENTERabcpp), EC 3.6.3.34
   ATP [cytosol] + Fe-enterobactin [periplasm] + H2O [cytosol] -> ADP [cytosol] + Fe-enterobactin [cytosol] + H+ [cytosol] + Phosphate [cytosol]
   Genes: k141_165_36 and k141_165_38 and k141_165_39 and k141_165_40

39. Enterochelin Esterase (Fe containing) (ENTERES2)
   Fe-enterobactin + 3 H2O -> 3 2,3-dihydroxybenzoylserine + Iron (Fe3+) + 2 H+  (cytosol)
   Genes: k141_165_44

40. Enterochelin Esterase (Fe containing) (FEENTERES)
   Fe-enterobactin + H2O + H+ -> 2-3-dihydroxybenzoylserine trimer-Fe-III  (cytosol)
   Genes: k141_165_44

41. Fe-enterobactin reduction (Fe(III)-unloading) (FEENTERR1)
   Flavin adenine dinucleotide reduced + 2 Fe-enterobactin -> 2 Enterochelin + Flavin adenine dinucleotide oxidized + 2 Fe2+ + 2 H+  (cytosol)
   Genes: k141_165_44

42. Enterochelin Esterase (ENTERES), EC 3.1.1
   Enterochelin + 3 H2O -> 3 2,3-dihydroxybenzoylserine + 2 H+  (cytosol)
   Genes: k141_165_44

43. Enterobactin hydrolase (ENTERH)
   Enterochelin + H2O -> 2-3-dihydroxybenzoylserine trimer  (cytosol)
   Genes: k141_165_44

44. Fe-enterobactin reduction (Fe(III)-unloading) (FEENTERR2)
   2 Fe-enterobactin + Reduced FMN -> 2 Enterochelin + 2 Fe2+ + FMN C17H19N4O9P + 2 H+  (cytosol)
   Genes: k141_165_44

45. Fe-enterobactin reduction (Fe(III)-unloading) (FEENTERR3)
   2 Fe-enterobactin + Reduced riboflavin -> 2 Enterochelin + 2 Fe2+ + 2 H+ + Riboflavin C17H20N4O6  (cytosol)
   Genes: k141_165_44

46. Fe-enterobactin reduction via nadph (FEENTERR4)
   2 Fe-enterobactin + Nicotinamide adenine dinucleotide phosphate - reduced -> 2 Enterochelin + 2 Fe2+ + H+ + Nicotinamide adenine dinucleotide phosphate  (cytosol)
   Genes: k141_39_9

47. Enterochelin transport (secretion periplasm) (FEENTERtex)
   Enterochelin [periplasm] + H+ [periplasm] -> Enterochelin [extracellular space] + H+ [cytosol]
   Genes: k141_39_41

48. Ferroxamine transport via ABC system (periplasm) (FEOXAMabcpp)
   ATP [cytosol] + Generic ferrioxamine-Fe-III [periplasm] + H2O [cytosol] -> ADP [cytosol] + Generic ferrioxamine-Fe-III [cytosol] + H+ [cytosol] + Phosphate [cytosol]
   Genes: k141_24_18 or (k141_18_33 and k141_18_34) or (k141_24_18 and k141_24_19 and k141_24_20)

49. Ferroxamine reductase (FEOXAMR1)
   Flavin adenine dinucleotide reduced + 2 Generic ferrioxamine-Fe-III -> Flavin adenine dinucleotide oxidized + 2 Fe2+ + 2 Ferroxamine minus Fe(3) + 2 H+  (cytosol)
   Genes: k141_1_2 or k141_60_89

50. Ferroxamine (minus Fe3) secretion (to periplasm) (FEOXAMUtpp)
   Ferroxamine minus Fe(3) [cytosol] + H+ [periplasm] -> Ferroxamine minus Fe(3) [periplasm] + H+ [cytosol]

51. Ferroxamine (minus Fe3) secretion (to extracellular) (FEOXAMUtex)
   Ferroxamine minus Fe(3) [periplasm] + H+ [periplasm] -> Ferroxamine minus Fe(3) [extracellular space] + H+ [cytosol]

52. Ferroxamine reductase (FEOXAMR2)
   2 Generic ferrioxamine-Fe-III + Reduced FMN -> 2 Fe2+ + 2 Ferroxamine minus Fe(3) + FMN C17H19N4O9P + 2 H+  (cytosol)
   Genes: k141_1_2 or k141_60_89

53. Ferroxamine reductase (FEOXAMR3)
   2 Generic ferrioxamine-Fe-III + Reduced riboflavin -> 2 Fe2+ + 2 Ferroxamine minus Fe(3) + 2 H+ + Riboflavin C17H20N4O6  (cytosol)
   Genes: k141_1_2 or k141_60_89

54. Mercury (Hg+2) ABC transporter (periplasm) (HG2abcpp)
   ATP [cytosol] + H2O [cytosol] + Mercury charged 2 [cytosol] -> ADP [cytosol] + H+ [cytosol] + Mercury charged 2 [periplasm] + Phosphate [cytosol]
   Genes: k141_152_128

55. Mercury (Hg+2) transport out via proton antiport (periplasm) (HG2t3pp)
   H+ [periplasm] + Mercury charged 2 [cytosol] -> H+ [cytosol] + Mercury charged 2 [periplasm]
   Genes: k141_5_16

56. Magnesium (+2) transport in via diffusion (MG2tpp)
   Magnesium [periplasm] -> Magnesium [cytosol]
   Genes: k141_249_85 or k141_60_50

57. Magnesium (Mg+2) ABC transporter (ubtake, periplasm) (MG2uabcpp), EC 3.6.3.2
   ATP [cytosol] + H2O [cytosol] + Magnesium [periplasm] -> ADP [cytosol] + H+ [cytosol] + Magnesium [cytosol] + Phosphate [cytosol]
   Genes: k141_121_12 or k141_205_9

58. Molybdate transport via ABC system (periplasm) (MOBDabcpp), EC 3.6.3.29
   ATP [cytosol] + H2O [cytosol] + Molybdate [periplasm] -> ADP [cytosol] + H+ [cytosol] + Molybdate [cytosol] + Phosphate [cytosol]
   Genes: k141_119_15 or (k141_119_15 and k141_119_16) or (k141_119_14 and k141_119_15 and k141_119_16) or (k141_253_29 and k141_253_30 and k141_253_31) or (k141_253_28 and k141_253_29 and k141_253_30 and k141_253_31) or (k141_253_29 and k141_253_30 and k141_253_31 and k141_5_19)

59. Nitrious oxide transport (diffusion) (N2Otpp)
   Nitrous oxide [periplasm] <-> Nitrous oxide [cytosol]
   Genes: none (spontaneous)

60. Sodium proton antiporter (H:NA is 1.5) (periplasm) (NAt3_1p5pp)
   3 H+ [periplasm] + 2 Sodium [cytosol] -> 3 H+ [cytosol] + 2 Sodium [periplasm]
   Genes: k141_18_18

61. Sodium proton antiporter (H:NA is 2) (periplasm) (NAt3_2pp)
   2 H+ [periplasm] + Sodium [cytosol] -> 2 H+ [cytosol] + Sodium [periplasm]
   Genes: k141_267_95

62. Sodium transport out via proton antiport (cytoplasm to periplasm) (NAt3pp)
   H+ [periplasm] + Sodium [cytosol] -> H+ [cytosol] + Sodium [periplasm]
   Genes: k141_119_98 or k141_152_13 or k141_18_25 or k141_227_2 or k141_59_20 or k141_99_118

63. Ammonia reversible transport (periplasm) (NH4tpp)
   Ammonium [periplasm] <-> Ammonium [cytosol]
   Genes: k141_227_28 (can also be spontaneous)

64. NO transport (diffusion) (NOtpp)
   Nitric oxide [periplasm] <-> Nitric oxide [cytosol]
   Genes: none (spontaneous)

65. O2 transport via diffusion (periplasm) (O2tpp)
   O2 [periplasm] <-> O2 [cytosol]
   Genes: none (spontaneous)

66. Phosphate reversible transport via symport (periplasm) (PIt2rpp)
   H+ [periplasm] + Phosphate [periplasm] -> H+ [cytosol] + Phosphate [cytosol]
   Genes: k141_115_2 or k141_152_158

67. Phosphate export via facillated diffusion (periplasm) (PItpp)
   Phosphate [cytosol] -> Phosphate [periplasm]
   Genes: k141_35_9

68. Phosphate transport via ABC system (uptake, periplasm) (PIuabcpp), EC 3.6.3.27
   ATP [cytosol] + H2O [cytosol] + Phosphate [periplasm] -> ADP [cytosol] + H+ [cytosol] + 2 Phosphate [cytosol]
   Genes: (k141_199_24 and k141_199_25 and k141_199_26) or (k141_199_23 and k141_199_24 and k141_199_25 and k141_199_26) or (k141_152_86 and k141_199_23 and k141_199_24 and k141_199_25 and k141_199_26)

69. Salmochelin S4 Fe III transport via ABC system periplasm (SALCHS4FEabcpp)
   ATP [cytosol] + H2O [cytosol] + Salmochelin-S4-Fe-III [periplasm] -> ADP [cytosol] + H+ [cytosol] + Phosphate [cytosol] + Salmochelin-S4-Fe-III [cytosol]
   Genes: k141_165_36 and k141_165_38 and k141_165_39 and k141_165_40

70. Salmochelin S4 Fe III reduction Fe III unloading (SALCHS4FER2)
   Reduced FMN + 2 Salmochelin-S4-Fe-III -> 2 Fe2+ + FMN C17H19N4O9P + 4 H+ + 2 Salmochelin-S4  (cytosol)

71. Salmochelin S4 transport secretion periplasm (SALCHS4tex)
   H+ [periplasm] + Salmochelin-S4 [periplasm] -> H+ [cytosol] + Salmochelin-S4 [extracellular space]

72. Selenite transport via diffusion, cytosol (SELTt)
   Selenite [extracellular space] <-> Selenite [cytosol]

73. Selenatenate transport via ABC system (periplasm) (SELabcpp)
   ATP [cytosol] + H2O [cytosol] + Selenate [periplasm] -> ADP [cytosol] + H+ [cytosol] + Phosphate [cytosol] + Selenate [cytosol]
   Genes: (k141_12_25 and k141_12_26 and k141_12_28) or (k141_226_20 and k141_226_21 and k141_226_22) or (k141_253_29 and k141_253_31 and k141_5_19) or (k141_253_28 and k141_253_29 and k141_253_30 and k141_253_31) or (k141_253_29 and k141_253_30 and k141_253_31 and k141_5_19)

74. Selenate reductase (SELR)
   Menaquinol 8 + Selenate -> H2O + Menaquinone 8 + Selenite  (cytosol)
   Genes: k141_228_5 or (k141_114_22 and k141_114_23) or (k141_114_22 and k141_114_23 and k141_114_24 and k141_114_25)

75. Selenate transport via proton symport (periplasm) (SELtpp)
   2 H+ [periplasm] + Selenate [periplasm] -> 2 H+ [cytosol] + Selenate [cytosol]
   Genes: k141_253_28 and k141_253_29 and k141_253_30 and k141_253_31

76. Selenite ABC transporter (periplasm) (SLNTabcpp)
   ATP [cytosol] + H2O [cytosol] + Selenite [periplasm] -> ADP [cytosol] + H+ [cytosol] + Phosphate [cytosol] + Selenite [cytosol]
   Genes: (k141_253_28 and k141_253_29 and k141_253_30 and k141_253_31) or (k141_253_29 and k141_253_30 and k141_253_31 and k141_5_19)

77. Selenite transport via proton symport (periplasm) (SLNTtpp)
   H+ [periplasm] + Selenite [periplasm] -> H+ [cytosol] + Selenite [cytosol]
   Genes: k141_253_28 and k141_253_29 and k141_253_30 and k141_253_31

78. Sulfate transport in via proton symport (periplasm to cytoplasm) (SO4t2pp)
   H+ [periplasm] + Sulfate [periplasm] -> H+ [cytosol] + Sulfate [cytosol]
   Genes: k141_136_11 or k141_253_39

79. Sulfate transport via ABC system (periplasm) (SULabcpp), EC 3.6.3.25
   ATP [cytosol] + H2O [cytosol] + Sulfate [periplasm] -> ADP [cytosol] + H+ [cytosol] + Phosphate [cytosol] + Sulfate [cytosol]
   Genes: (k141_119_14 and k141_119_15 and k141_119_16) or (k141_253_29 and k141_253_30 and k141_253_31) or (k141_253_28 and k141_253_29 and k141_253_30 and k141_253_31) or (k141_253_29 and k141_253_30 and k141_253_31 and k141_5_19)

80. Thiosulfate transport via ABC system (periplasm) (TSULabcpp), EC 3.6.3.25
   ATP [cytosol] + H2O [cytosol] + Thiosulfate [periplasm] -> ADP [cytosol] + H+ [cytosol] + Phosphate [cytosol] + Thiosulfate [cytosol]
   Genes: (k141_253_29 and k141_253_30 and k141_253_31) or (k141_253_28 and k141_253_29 and k141_253_30 and k141_253_31) or (k141_253_29 and k141_253_30 and k141_253_31 and k141_5_19)

81. Cadmium (Cd+2) ABC transporter (periplasm) (CD2abcpp), EC 3.6.3.3, 3.6.3.46
   ATP [cytosol] + Cadmium [cytosol] + H2O [cytosol] -> ADP [cytosol] + Cadmium [periplasm] + H+ [cytosol] + Phosphate [cytosol]
   Genes: k141_152_128

82. Cadmium (+2) transport in via permease (no H+) (CD2tpp)
   Cadmium [periplasm] -> Cadmium [cytosol]
   Genes: k141_39_34

83. Cadmium (Cd+2) transport out via proton antiport (periplasm) (CD2t3pp)
   Cadmium [cytosol] + H+ [periplasm] -> Cadmium [periplasm] + H+ [cytosol]
   Genes: k141_119_3 or k141_5_16

84. Chloride transport out via proton antiport (2:1) (periplasm) (CLt3_2pp)
   2 Chloride [cytosol] + H+ [periplasm] -> 2 Chloride [periplasm] + H+ [cytosol]
   Genes: k141_114_20 or k141_24_22

85. Chloride ion transport in via diffusion (periplasm) (CLtipp)
   Chloride [periplasm] -> Chloride [cytosol]
   Genes: k141_114_20

86. Cobalt (Co+2) ABC transporter (periplasm) (COBALT2abcpp)
   ATP [cytosol] + Co2+ [cytosol] + H2O [cytosol] -> ADP [cytosol] + Co2+ [periplasm] + H+ [cytosol] + Phosphate [cytosol]
   Genes: k141_152_128 or (k141_210_10 and k141_214_14)

87. Cobalt transport in via permease (no H+) (COBALT2tpp)
   Co2+ [periplasm] -> Co2+ [cytosol]
   Genes: k141_249_85 or k141_39_34 or k141_60_50

88. Cobalt (Co+2) transport out via proton antiport (periplasm) (COBALT2t3pp)
   Co2+ [cytosol] + H+ [periplasm] -> Co2+ [periplasm] + H+ [cytosol]
   Genes: k141_119_3 or k141_5_16

89. Cobalt II transport via ABC system periplasm I (Cobalt2abcppI)
   ATP [cytosol] + Co2+ [periplasm] + H2O [cytosol] -> ADP [cytosol] + Co2+ [cytosol] + H+ [cytosol] + Phosphate [cytosol]
   Genes: k141_210_10 or k141_99_10 or (k141_210_10 and k141_214_14)

90. Potassium ABC transporter (periplasm) (Kabcpp), EC 3.6.3.10, 3.6.3.12
   ATP [cytosol] + H2O [cytosol] + Potassium [periplasm] -> ADP [cytosol] + H+ [cytosol] + Potassium [cytosol] + Phosphate [cytosol]
   Genes: (k141_236_48 and k141_236_49 and k141_236_50) or (k141_236_47 and k141_236_48 and k141_236_49 and k141_236_50)

91. Potassium transport out via proton antiport (periplasm) (Kt3pp)
   H+ [periplasm] + Potassium [cytosol] -> H+ [cytosol] + Potassium [periplasm]
   Genes: k141_119_98 or k141_152_13 or k141_18_25 or k141_227_2 or k141_267_64 or k141_59_20 or k141_99_90

92. Potassium transport in via proton symport (periplasm) (Kt2pp)
   H+ [periplasm] + Potassium [periplasm] -> H+ [cytosol] + Potassium [cytosol]
   Genes: k141_120_37 or k141_53_1 or k141_79_3 or (k141_120_37 and k141_249_42) or (k141_120_37 and k141_60_94) or (k141_120_37 and k141_249_42 and k141_60_94)

93. Manganese (Mn+2) transport out via proton antiport (periplasm) (MN2t3pp)
   H+ [periplasm] + Manganese [cytosol] -> H+ [cytosol] + Manganese [periplasm]
   Genes: k141_119_3 or k141_5_16

94. Manganese transport in via permease (no H+) (MN2tpp)
   Manganese [periplasm] -> Manganese [cytosol]
   Genes: k141_39_34

95. Manganese Mn2 transport via ABC system periplasm (MNabc_1), EC 3.6.3.35
   ATP [cytosol] + H2O [cytosol] + Manganese [periplasm] -> ADP [cytosol] + H+ [cytosol] + Manganese [cytosol] + Phosphate [cytosol]
   Genes: k141_252_67 or (k141_230_4 and k141_252_66) or (k141_230_3 and k141_230_4 and k141_230_5) or (k141_230_3 and k141_230_4 and k141_230_5 and k141_230_6)

96. Nickle (Ni+2) ABC transporter (periplasm) (NI2abcpp), EC 3.6.3.24
   ATP [cytosol] + H2O [cytosol] + Nickel [cytosol] -> ADP [cytosol] + H+ [cytosol] + Nickel [periplasm] + Phosphate [cytosol]
   Genes: k141_152_128 or k141_152_139 or k141_152_140

97. Nickel (+2) transport in via permease (no H+) (NI2tpp)
   Nickel [periplasm] -> Nickel [cytosol]
   Genes: k141_249_85 or k141_60_50

98. Nickle (Ni+2) transport out via proton antiport (periplasm) (NI2t3pp)
   H+ [periplasm] + Nickel [cytosol] -> H+ [cytosol] + Nickel [periplasm]
   Genes: k141_119_3 or k141_5_16

99. Nickel transport via ABC system (uptake, periplasm) (NI2uabcpp), EC 3.6.3.24
   ATP [cytosol] + H2O [cytosol] + Nickel [periplasm] -> ADP [cytosol] + H+ [cytosol] + Nickel [cytosol] + Phosphate [cytosol]
   Genes: k141_152_136 or k141_205_9 or (k141_210_10 and k141_214_14) or (k141_152_136 and k141_152_137 and k141_152_138 and k141_152_139 and k141_152_140)

100. Nitrite transport in via proton symport, reversible (periplasm) (NO2t2rpp)
   H+ [periplasm] + Nitrite [periplasm] -> H+ [cytosol] + Nitrite [cytosol]
   Genes: k141_110_5 or k141_134_13 or k141_152_30 or k141_59_12

101. Nitrate transport in via nitrite antiport (periplasm) (NO3t7pp)
   Nitrite [cytosol] + Nitrate [periplasm] -> Nitrite [periplasm] + Nitrate [cytosol]
   Genes: k141_110_5 or k141_59_12

102. Zinc (Zn+2) ABC transporter, efflux (periplasm) (ZN2abcpp), EC 3.6.3.5
   ATP [cytosol] + H2O [cytosol] + Zinc [cytosol] -> ADP [cytosol] + H+ [cytosol] + Phosphate [cytosol] + Zinc [periplasm]
   Genes: k141_152_128

103. Zinc transport in via permease (no H+) (ZN2tpp)
   Zinc [periplasm] -> Zinc [cytosol]
   Genes: k141_39_34

104. Zinc (Zn+2) transport out via proton antiport (periplasm) (ZN2t3pp)
   H+ [periplasm] + Zinc [cytosol] -> H+ [cytosol] + Zinc [periplasm]
   Genes: k141_119_3 or k141_5_16

105. Zinc (Zn+2) transport via ABC system (periplasm) (ZNabcpp), EC 3.6.3.5
   ATP [cytosol] + H2O [cytosol] + Zinc [periplasm] -> ADP [cytosol] + H+ [cytosol] + Phosphate [cytosol] + Zinc [cytosol]
   Genes: k141_252_67 or (k141_230_4 and k141_252_66) or (k141_252_66 and k141_252_68) or (k141_252_66 and k141_252_67 and k141_252_68)

Genes: k141_118_38, k141_152_179, k141_200_81, k141_59_20, k141_52_27, k141_152_128, k141_119_3, k141_5_16, k141_39_34, k141_114_20, k141_24_22, k141_210_10, k141_214_14, k141_249_85, k141_60_50, k141_247_14, k141_234_33, k141_249_59, k141_48_66, k141_99_10, k141_165_36, k141_165_38, k141_165_39, k141_165_40, k141_115_18, k141_115_19, k141_151_8, k141_165_45, k141_201_22, k141_165_44, k141_12_27, k141_152_68, k141_230_3, k141_230_4, k141_230_5, k141_230_6, k141_117_16, k141_39_9, k141_24_18, k141_18_33, k141_18_34, k141_24_19, k141_24_20, k141_68_4, k141_68_5, k141_68_6, k141_68_7, k141_48_65, k141_116_20, k141_253_31, k141_169_31, k141_267_43, k141_39_41, k141_1_2, k141_60_89, k141_120_3, k141_236_48, k141_236_49, k141_236_50, k141_236_47, k141_120_37, k141_53_1, k141_79_3, k141_249_42, k141_60_94, k141_119_98, k141_152_13, k141_18_25, k141_227_2, k141_267_64, k141_99_90, k141_121_12, k141_205_9, k141_252_67, k141_252_66, k141_119_15, k141_119_16, k141_119_14, k141_253_29, k141_253_30, k141_253_28, k141_5_19, k141_18_18, k141_267_95, k141_99_118, k141_227_28, k141_152_139, k141_152_140, k141_152_136, k141_152_137, k141_152_138, k141_110_5, k141_134_13, k141_152_30, k141_59_12, k141_115_2, k141_152_158, k141_35_9, k141_199_24, k141_199_25, k141_199_26, k141_199_23, k141_152_86, k141_228_5, k141_114_22, k141_114_23, k141_114_24, k141_114_25, k141_12_25, k141_12_26, k141_12_28, k141_226_20, k141_226_21, k141_226_22, k141_136_11, k141_253_39, k141_252_68